Organism: Mus musculus
Category: Metabolic

Summary:
A triglyceride (TG, triacylglycerol, TAG, or triacylglyceride) is an ester derived from glycerol and three fatty acids. Triglycerides are the main constituents of body fat in humans and other animals, as well as vegetable fat. They are also present in the blood to enable the bidirectional transference of adipose fat and blood glucose from the liver, and are a major component of human skin oils (Wikipedia). De novo biosynthesis of triglycerides is also known as the phosphatidic acid pathway, and it is mainly associated with the liver and adipose tissue. All membrane-localized enzymes are coloured dark green in the image. First, dihydroxyacetone phosphate (or glycerone phosphate) from glycolysis is used by the cytosolic enzyme glycerol-3-phosphate dehydrogenase [NAD(+)] to synthesize sn-glycerol 3-phosphate. Second, the mitochondrial outer membrane enzyme glycerol-3-phosphate acyltransferase esterifies an acyl-group to the sn-1 position of sn-glycerol 3-phosphate to form 1-acyl-sn-glycerol 3-phosphate (lysophosphatidic acid or LPA). The next three steps are localized to the endoplasmic reticulum membrane. The enzyme 1-acyl-sn-glycerol-3-phosphate acyltransferase converts LPA into phosphatidic acid (1,2-diacyl-sn-glycerol 3-phosphate) by esterifying an acyl-group to the sn-2 position of the glycerol backbone. Next, magnesium-dependent phosphatidate phosphatase catalyzes the conversion of phosphatidic acid into diacylglycerol. Last, the enzyme diacylglycerol O-acyltransferase synthesizes triacylglycerol from diacylglycerol and a fatty acyl-CoA.

Reactions and transport:
1. NADH + Dihydroxyacetone phosphate + Hydrogen Ion => NAD + Glycerol 3-phosphate; catalysed by Glycerol-3-phosphate dehydrogenase [NAD(+)], cytoplasmic (Gpd1)
2. Stearoyl-CoA + Glycerol 3-phosphate => Coenzyme A + LPA(18:0/0:0); catalysed by Glycerol-3-phosphate acyltransferase 1, mitochondrial (Gpam)
3. Transport: LPA(18:0/0:0) [Mitochondrial Outer Membrane] => LPA(18:0/0:0) [Endoplasmic Reticulum Membrane]
4. LPA(18:0/0:0) + alpha-Linolenoyl-CoA => Coenzyme A + PA(18:0/18:3(9Z,12Z,15Z)); catalysed by 1-acyl-sn-glycerol-3-phosphate acyltransferase beta (Agpat2)
5. PA(18:0/18:3(9Z,12Z,15Z)) + Water => DG(18:0/18:3(9Z,12Z,15Z)/0:0) + Phosphate; catalysed by Phosphatidate phosphatase LPIN1 (Lpin1)
6. DG(18:0/18:3(9Z,12Z,15Z)/0:0) + Eicosatetraenoyl-CoA => Coenzyme A + TG(18:0/18:3(9Z,12Z,15Z)/20:4(8Z,11Z,14Z,17Z)); catalysed by Diacylglycerol O-acyltransferase 1 (Dgat1)

Linked pathways:
Glycolysis via Dihydroxyacetone phosphate

Proteins:
Diacylglycerol O-acyltransferase 1 (Dgat1, Q9Z2A7); Glycerol-3-phosphate acyltransferase 1, mitochondrial (Gpam, Q61586); Phosphatidate phosphatase LPIN1 (Lpin1, Q91ZP3); 1-acyl-sn-glycerol-3-phosphate acyltransferase beta (Agpat2, Q8K3K7); Glycerol-3-phosphate dehydrogenase [NAD(+)], cytoplasmic (Gpd1, P13707)

Metabolites:
Coenzyme A; DG(18:0/18:3(9Z,12Z,15Z)/0:0); Dihydroxyacetone phosphate; Eicosatetraenoyl-CoA; Glycerol 3-phosphate; Hydrogen Ion; LPA(18:0/0:0); NAD; NADH; PA(18:0/18:3(9Z,12Z,15Z)); Phosphate; Stearoyl-CoA; TG(18:0/18:3(9Z,12Z,15Z)/20:4(8Z,11Z,14Z,17Z)); Water; alpha-Linolenoyl-CoA

Pathway: De Novo Triacylglycerol Biosynthesis TG(18:0/18:3(9Z,12Z,15Z)/20:4(8Z,11Z,14Z,17Z)) (SMP0065915, PW066925)